Lysine metabolism in an organism or community that the file does not name
Subsystem of SRR9275336.asm1 (Gibbons-Lab/2021_microbiome_course_data), a genome-scale metabolic model of an organism or community that the file does not name. It holds 3 reactions and 4 genes.
The model file names no subsystems; reactions are grouped by the subsystem or pathway that their identifiers have in BiGG, VMH, KEGG or MetaCyc, so a group may be only a fragment of its pathway.

1. L-aminoadipate-semialdehyde dehydrogenase (NADH), EC 1.2.1.31
   L 2 Aminoadipate 6 semialdehyde + H2O + Nicotinamide adenine dinucleotide → L 2 Aminoadipate + 2 H+ + Nicotinamide adenine dinucleotide - reduced  (cytosol)
   Rhea 12308, 12309; KEGG R03102; MetaNetX MNXR95158

2. 2 aminoadipate transaminase, EC 2.6.1.39
   2 Oxoadipate + L-Glutamate ⇌ L 2 Aminoadipate + 2-Oxoglutarate  (cytosol)
   Genes: k141_66_29 or k141_86_10 or k141_95_204
   Rhea 12601, 12602; KEGG R01939; MetaNetX MNXR95160

3. Glutaryl-CoA synthetase, EC 6.2.1.6
   ATP + Coenzyme A + Glutarate → ADP + Glutaryl-CoA mitochondria + Phosphate  (cytosol)
   Genes: k141_60_66
   Rhea 14169, 14170; KEGG R02402; MetaNetX MNXR100212

Genes: k141_66_29, k141_86_10, k141_95_204, k141_60_66